KBase model GCF_000012985.1: Lysine biosynthesis
Organism: Hahella chejuensis KCTC 2396
9 reactions and 7 genes.
The model file names no subsystems; reactions are grouped by the subsystem or pathway that their identifiers have in BiGG, VMH, KEGG or MetaCyc, so a group may be only a fragment of its pathway.

1. rxn03012, EC 3.5.99.-
   L-2-Amino-6-oxopimelate => H2O + H+ + tetrahydrodipicolinate  (cytosol)

2. Succinyl-CoA:2,3,4,5-tetrahydropyridine-2,6-dicarboxylate N-succinyltransferase, EC 2.3.1.117
   H2O + Succinyl-CoA + tetrahydrodipicolinate <=> CoA + N-Succinyl-L-2-amino-6-oxopimelate  (cytosol)
   Genes: HCH_RS23615

3. N-Succinyl-L-2,6-diaminoheptanedioate:2-oxoglutarate amino-transferase, EC 2.6.1.17
   2-Oxoglutarate + N-Succinyl-L-2,6-diaminopimelate <=> L-Glutamate + N-Succinyl-L-2-amino-6-oxopimelate  (cytosol)
   Genes: HCH_RS08825

4. N-Succinyl-LL-2,6-diaminoheptanedioate amidohydrolase, EC 3.5.1.18
   H2O + N-Succinyl-L-2,6-diaminopimelate <=> Succinate + LL-2,6-Diaminopimelate  (cytosol)
   Genes: HCH_RS23620

5. LL-2,6-Diaminoheptanedioate 2-epimerase, EC 5.1.1.7
   LL-2,6-Diaminopimelate <=> meso-2,6-Diaminopimelate  (cytosol)
   Genes: HCH_RS01355

6. UDP-N-acetylmuramoyl-L-alanyl-D-glutamate:(L)-meso-2,6-diaminoheptanedioate gamma-ligase (ADP-forming), EC 6.3.2.13
   ATP + meso-2,6-Diaminopimelate + UDP-N-acetylmuramoyl-L-alanyl-D-glutamate => ADP + Phosphate + H+ + UDP-N-acetylmuramoyl-L-alanyl-D-gamma-glutamyl-meso-2-6-diaminopimelate  (cytosol)
   Genes: HCH_RS26425

7. UDP-N-acetylmuramoyl-L-alanyl-D-glutamyl-meso-2,6-diaminoheptanedioate:D-alanyl-D-alanine ligase(ADP-forming), EC 6.3.2.10, 6.3.2.15
   ATP + Ala-Ala + UDP-N-acetylmuramoyl-L-alanyl-D-gamma-glutamyl-meso-2-6-diaminopimelate => ADP + Phosphate + H+ + UDP-N-acetylmuramoyl-L-alanyl-D-glutamyl-6-carboxy-L-lysyl-D-alanyl- D-alanine  (cytosol)

8. meso-2,6-diaminoheptanedioate carboxy-lyase (L-lysine-forming), EC 4.1.1.20
   H+ + meso-2,6-Diaminopimelate => CO2 + L-Lysine  (cytosol)
   Genes: HCH_RS01350 and HCH_RS16555

9. 2,3,4,5-Tetrahydrodipicolinate:NADP+ oxidoreductase, EC 1.3.1.26
   NADPH + H+ + Dihydrodipicolinate => NADP + tetrahydrodipicolinate  (cytosol)

Genes: HCH_RS01355, HCH_RS26425, HCH_RS01350, HCH_RS16555, HCH_RS08825, HCH_RS23615, HCH_RS23620